Cardiolipin Biosynthesis CL(18:2(9Z,12Z)/16:1(9Z)/22:6(4Z,7Z,10Z,13Z,16Z,19Z)/18:4(6Z,9Z,12Z,15Z)) (PW300595)

Organism: Mus musculus
Category: Metabolic
Propagated by homology from PW218887

Summary:
Cardiolipin (CL) is an important component of the inner mitochondrial membrane where it constitutes about 20% of the total lipid composition. It is essential for the optimal function of numerous enzymes that are involved in mitochondrial energy metabolism (Wikipedia). Cardiolipin biosynthesis occurs mainly in the mitochondria, but there also exists an alternative synthesis route for CDP-diacylglycerol that takes place in the endoplasmic reticulum. This second route may supplement this pathway. All membrane-localized enzymes are coloured dark green in the image. First, dihydroxyacetone phosphate (or glycerone phosphate) from glycolysis is used by the cytosolic enzyme glycerol-3-phosphate dehydrogenase [NAD(+)] to synthesize sn-glycerol 3-phosphate. Second, the mitochondrial outer membrane enzyme glycerol-3-phosphate acyltransferase esterifies an acyl-group to the sn-1 position of sn-glycerol 3-phosphate to form 1-acyl-sn-glycerol 3-phosphate (lysophosphatidic acid or LPA). Third, the enzyme 1-acyl-sn-glycerol-3-phosphate acyltransferase converts LPA into phosphatidic acid (PA or 1,2-diacyl-sn-glycerol 3-phosphate) by esterifying an acyl-group to the sn-2 position of the glycerol backbone. PA is then transferred to the inner mitochondrial membrane to continue cardiolipin synthesis. Fourth, magnesium-dependent phosphatidate cytidylyltransferase catalyzes the conversion of PA into CDP-diacylglycerol. Fifth, CDP-diacylglycerol--glycerol-3-phosphate 3-phosphatidyltransferase synthesizes phosphatidylglycerophosphate (PGP). Sixth, phosphatidylglycerophosphatase and protein-tyrosine phosphatase dephosphorylates PGP to form phosphatidylglycerol (PG). Last, cardiolipin synthase catalyzes the synthesis of cardiolipin by transferring a phosphatidyl group from a second CDP-diacylglycerol to PG. It requires a divalent metal cation cofactor.

Reactions among these elements:
1. Dihydroxyacetone phosphate + NADH => Glycerol 3-phosphate + NAD; catalyst: Glycerol-3-phosphate dehydrogenase [NAD(+)], cytoplasmic (Gpd1)
2. Linoleoyl-CoA + Glycerol 3-phosphate => Coenzyme A + LysoPA(18:2(9Z,12Z)/0:0); catalyst: Glycerol-3-phosphate acyltransferase (Gpam), glycerol-3-phosphate acyltransferase
3. LysoPA(18:2(9Z,12Z)/0:0) + Palmitoleyl-CoA => PA(18:2(9Z,12Z)/16:1(9Z)) + Coenzyme A; catalyst: 1-Acyl-sn-glycerol-3-phosphate acyltransferase epsilon (Agpat5)
4. Cytidine triphosphate + PA(18:2(9Z,12Z)/16:1(9Z)) => Pyrophosphate + CDP-DG(18:2(9Z,12Z)/16:1(9Z)); catalyst: Phosphatidate cytidylyltransferase 2 (Cds2)
5. CDP-DG(18:2(9Z,12Z)/16:1(9Z)) + Glycerol 3-phosphate => PGP(18:2(9Z,12Z)/16:1(9Z)) + Cytidine monophosphate; catalyst: CDP-diacylglycerol--glycerol-3-phosphate 3-phosphatidyltransferase, mitochondrial (Pgs1)

Proteins:
Glycerol-3-phosphate dehydrogenase [NAD(+)], cytoplasmic (Gpd1, P13707); Glycerol-3-phosphate dehydrogenase [NAD(+)], cytoplasmic (Gpd1, Q5DTS5); 1-Acyl-sn-glycerol-3-phosphate acyltransferase epsilon (Agpat5, Q9D1E8); 1-acyl-sn-glycerol-3-phosphate acyltransferase epsilon (Agpat5, Q8CGN6); Phosphatidate cytidylyltransferase 2 (Cds2, Q99L43); Phosphatidate cytidylyltransferase 2 (Cds2, Q6NSU1); CDP-diacylglycerol--glycerol-3-phosphate 3-phosphatidyltransferase, mitochondrial (Pgs1, Q8BHF7); CDP-diacylglycerol--glycerol-3-phosphate 3-phosphatidyltransferase, mitochondrial (Pgs1, Q8R4R7); Phosphatidylglycerophosphatase and protein-tyrosine phosphatase 1 (Ptpmt1, Q66GT5); Phosphatidylglycerophosphatase and protein-tyrosine phosphatase 1 (Ptpmt1, Q9D622); Glycerol-3-phosphate acyltransferase; Cardiolipin synthase

Genes in the diagram:
Gpam, Crls1

Metabolites:
CDP-DG(18:2(9Z,12Z)/16:1(9Z)); Coenzyme A; Cytidine monophosphate; Cytidine triphosphate; Dihydroxyacetone phosphate; Glycerol 3-phosphate; Hydrogen Ion; Linoleoyl-CoA; LysoPA(18:2(9Z,12Z)/0:0); NAD; NADH; PA(18:2(9Z,12Z)/16:1(9Z)); Palmitoleyl-CoA; PG(16:0/16:0); PGP(18:2(9Z,12Z)/16:1(9Z)); Phosphate; Pyrophosphate; Water